# Sulfur cycle - Lysinibacillus macroides
KEGG pathway lmac01320
Organism: Lysinibacillus macroides (Prokaryotes > Bacteria > Bacilli > Lysinibacillus)
The steps and any description are KEGG's general ones. This genome's genes are matched to them by orthology.
Class: Pathway map

[Assimilatory sulfate reduction, sulfate => H2S (module M00176, complete in this genome)]
(1) Sulfate => Adenylyl sulfate. ATP + Sulfate <=> Diphosphate + Adenylyl sulfate (R00529, EC 2.7.7.4). Catalysed by sulfate adenylyltransferase: sat (I6G82_01315).
(2) Adenylyl sulfate => 3'-Phosphoadenylyl sulfate. ATP + Adenylyl sulfate <=> ADP + 3'-Phosphoadenylyl sulfate (R00509, EC 2.7.1.25). Catalysed by adenylylsulfate kinase: cysC (I6G82_01320).
(3) 3'-Phosphoadenylyl sulfate => Sulfite. Thioredoxin + 3'-Phosphoadenylyl sulfate <=> Thioredoxin disulfide + Sulfite + Adenosine 3',5'-bisphosphate (R02021, EC 1.8.4.8). Catalysed by phosphoadenosine phosphosulfate reductase: I6G82_01305.
(4) Sulfite => Hydrogen sulfide. Hydrogen sulfide + 3 NADP+ + 3 H2O <=> Sulfite + 3 NADPH + 3 H+ (R00858, EC 1.8.1.2). Catalysed by sulfite reductase (NADPH) flavoprotein alpha-component: I6G82_01230; sulfite reductase (NADPH) hemoprotein beta-component: cysI (I6G82_01235).

[Further reactions]
* Hydrogen sulfide => L-Cysteine. O-Acetyl-L-serine + Hydrogen sulfide <=> L-Cysteine + Acetate (R00897, EC 2.5.1.47). Catalysed by cysteine synthase: cysK (I6G82_18260).

[Modules complete in this genome]
* Cysteine biosynthesis, serine => cysteine (M00021)
* Assimilatory sulfate reduction, sulfate => H2S (M00176)
